# Cardiolipin Biosynthesis CL(13:0/13:0/14:0/22:0) (SMP0303069, PW308712)

Organism: Mus musculus
Category: Metabolite Pathway / Metabolic
Propagated by homology from PW226750

## Description
Cardiolipin (CL) is an important component of the inner mitochondrial membrane where it constitutes about 20% of the total lipid composition. It is essential for the optimal function of numerous enzymes that are involved in mitochondrial energy metabolism (Wikipedia). Cardiolipin biosynthesis occurs mainly in the mitochondria, but there also exists an alternative synthesis route for CDP-diacylglycerol that takes place in the endoplasmic reticulum. This second route may supplement this pathway. All membrane-localized enzymes are coloured dark green in the image. First, dihydroxyacetone phosphate (or glycerone phosphate) from glycolysis is used by the cytosolic enzyme glycerol-3-phosphate dehydrogenase [NAD(+)] to synthesize sn-glycerol 3-phosphate. Second, the mitochondrial outer membrane enzyme glycerol-3-phosphate acyltransferase esterifies an acyl-group to the sn-1 position of sn-glycerol 3-phosphate to form 1-acyl-sn-glycerol 3-phosphate (lysophosphatidic acid or LPA). Third, the enzyme 1-acyl-sn-glycerol-3-phosphate acyltransferase converts LPA into phosphatidic acid (PA or 1,2-diacyl-sn-glycerol 3-phosphate) by esterifying an acyl-group to the sn-2 position of the glycerol backbone. PA is then transferred to the inner mitochondrial membrane to continue cardiolipin synthesis. Fourth, magnesium-dependent phosphatidate cytidylyltransferase catalyzes the conversion of PA into CDP-diacylglycerol. Fifth, CDP-diacylglycerol--glycerol-3-phosphate 3-phosphatidyltransferase synthesizes phosphatidylglycerophosphate (PGP). Sixth, phosphatidylglycerophosphatase and protein-tyrosine phosphatase dephosphorylates PGP to form phosphatidylglycerol (PG). Last, cardiolipin synthase catalyzes the synthesis of cardiolipin by transferring a phosphatidyl group from a second CDP-diacylglycerol to PG. It requires a divalent metal cation cofactor.

## Reactions among these elements
1. Dihydroxyacetone phosphate + NADH => Glycerol 3-phosphate + NAD; catalysed by Glycerol-3-phosphate dehydrogenase [NAD(+)], cytoplasmic (Gpd1)

## Proteins
Glycerol-3-phosphate dehydrogenase [NAD(+)], cytoplasmic (Gpd1, P13707); Glycerol-3-phosphate dehydrogenase [NAD(+)], cytoplasmic (Gpd1, Q5DTS5); 1-Acyl-sn-glycerol-3-phosphate acyltransferase epsilon (Agpat5, Q9D1E8); 1-acyl-sn-glycerol-3-phosphate acyltransferase epsilon (Agpat5, Q8CGN6); Phosphatidate cytidylyltransferase 2 (Cds2, Q99L43); Phosphatidate cytidylyltransferase 2 (Cds2, Q6NSU1); CDP-diacylglycerol--glycerol-3-phosphate 3-phosphatidyltransferase, mitochondrial (Pgs1, Q8BHF7); CDP-diacylglycerol--glycerol-3-phosphate 3-phosphatidyltransferase, mitochondrial (Pgs1, Q8R4R7); Phosphatidylglycerophosphatase and protein-tyrosine phosphatase 1 (Ptpmt1, Q66GT5); Phosphatidylglycerophosphatase and protein-tyrosine phosphatase 1 (Ptpmt1, Q9D622); Glycerol-3-phosphate acyltransferase; Cardiolipin synthase

## Genes in the diagram
Gpam, Crls1

## Metabolites
CDP-DG(14:0/22:0); Coenzyme A; Cytidine monophosphate; Cytidine triphosphate; Dihydroxyacetone phosphate; Glycerol 3-phosphate; Hydrogen Ion; NAD; NADH; PG(16:0/16:0); Phosphate; Pyrophosphate; Tridecanoyl-CoA; Water

## References
PMID 3027100, PMID 3755721, PMID 3015943, PMID 1721057, PMID 16682971, PMID 16141072